One subsystem of ModelinRefCondition_hpyr (SystemsBioinformatics/cbmpy), a genome-scale metabolic model of an organism or community that the file does not name: 7 reactions.
The model file names no subsystems; reactions are grouped by the subsystem or pathway that their identifiers have in BiGG, VMH, KEGG or MetaCyc, so a group may be only a fragment of its pathway.

- Nicotinamide adenine dinucleotide phosphate + Isocitrate => CO2 + Nicotinamide adenine dinucleotide phosphate - reduced + 2-Oxoglutarate in the cytosol. isocitrate dehydrogenase (NADP), no gene assigned.
- 2-Oxoglutarate + H+ => CO2 + Succinic semialdehyde in the cytosol. 2 oxoglutarate decarboxylase (EC 4.1.1.71), no gene assigned.
- Succinate [cytosol] + Flavin adenine dinucleotide oxidized [cytosol] <=> FADH2 [extracellular space] + Fumarate [cytosol]. Succinate dehydrogenase (EC 1.3.5.1), no gene assigned.
- H2O + Fumarate <=> L-Malate in the cytosol. fumarase (EC 4.2.1.2), no gene assigned.
- Nicotinamide adenine dinucleotide + L-Malate <=> H+ + Nicotinamide adenine dinucleotide - reduced + Oxaloacetate in the cytosol. malate dehydrogenase (EC 1.1.1.299, 1.1.1.37), no gene assigned.
- H2O + Acetyl-CoA + Oxaloacetate => H+ + Coenzyme A + Citrate in the cytosol. citrate synthase (EC 2.3.3.1, 2.3.3.16, 2.3.3.3), no gene assigned.
- ATP + Coenzyme A + Succinate <=> ADP + Phosphate + Succinyl-CoA in the cytosol. succinyl-CoA synthetase (ADP-forming) (EC 6.2.1.5), no gene assigned.

Subsystem: Citric Acid Cycle